One subsystem of Rectum.out.p_ctg.gfa.seq.fa.len.circular.fa.122 (ParkinsonLab/ChickenGIT_modeling), a genome-scale metabolic model of an organism or community that the file does not name: 75 reactions and 7 genes.

1. Butanoate:CoA ligase (AMP-forming), EC 6.2.1.2, 6.2.1.3
   ATP + CoA + Butyrate => PPi + H+ + AMP + Butyryl-CoA  (cytosol)
   Genes: Rectum_out_p_ctg_gfa_seq_fa_len_circular_275233_276906

2. Palmitate:CoA ligase (AMP-forming), EC 6.2.1.2, 6.2.1.3
   ATP + CoA + Palmitate => PPi + H+ + AMP + Palmitoyl-CoA  (cytosol)
   Genes: Rectum_out_p_ctg_gfa_seq_fa_len_circular_275233_276906

3. FACOAL140(ISO), EC 6.2.1.2, 6.2.1.3
   ATP + CoA + fa1 => PPi + AMP + fa1coa  (cytosol)
   Genes: Rectum_out_p_ctg_gfa_seq_fa_len_circular_275233_276906

4. FACOAL150(anteiso), EC 6.2.1.2, 6.2.1.3
   ATP + CoA + fa4 => PPi + AMP + fa4coa  (cytosol)
   Genes: Rectum_out_p_ctg_gfa_seq_fa_len_circular_275233_276906

5. FACOAL150(ISO), EC 6.2.1.2, 6.2.1.3
   ATP + CoA + fa3 => PPi + AMP + fa3coa  (cytosol)
   Genes: Rectum_out_p_ctg_gfa_seq_fa_len_circular_275233_276906

6. FACOAL160(ISO), EC 6.2.1.2, 6.2.1.3
   ATP + CoA + fa6 => PPi + AMP + fa6coa  (cytosol)
   Genes: Rectum_out_p_ctg_gfa_seq_fa_len_circular_275233_276906

7. FACOAL170(anteiso), EC 6.2.1.2, 6.2.1.3
   ATP + CoA + fa12 => PPi + AMP + fa12coa  (cytosol)
   Genes: Rectum_out_p_ctg_gfa_seq_fa_len_circular_275233_276906

8. FACOAL170(ISO), EC 6.2.1.2, 6.2.1.3
   ATP + CoA + fa11 => PPi + AMP + fa11coa  (cytosol)
   Genes: Rectum_out_p_ctg_gfa_seq_fa_len_circular_275233_276906

9. (3R)-3-Hydroxybutanoyl-[acyl-carrier-protein] hydro-lyase, EC 4.2.1.59, 4.2.1.58, 4.2.1.60, 4.2.1.61
   (R)-3-Hydroxybutanoyl-[acyl-carrier protein] => H2O + But-2-enoyl-[acyl-carrier protein]  (cytosol)

10. 3-hydroxyacyl-[acyl-carrier-protein] dehydratase (n-C4:0), EC 4.2.1.59, 4.2.1.58, 4.2.1.60, 4.2.1.61
   (R)-3-Hydroxyacyl-[acyl-carrier protein] <=> H2O + But-2-enoyl-[acyl-carrier protein]  (cytosol)

11. (3R)-3-Hydroxybutanoyl-[acyl-carrier-protein] hydro-lyase, EC 2.3.1.85, 2.3.1.86
   D-3-Hydroxyhexanoyl-[acp] <=> H2O + (2E)-Hexenoyl-[acp]  (cytosol)
   Genes: Rectum_out_p_ctg_gfa_seq_fa_len_circular_1064524_1063010 or Rectum_out_p_ctg_gfa_seq_fa_len_circular_327623_328285

12. Hexanoyl-[acyl-carrier protein]:oxoacyl- and enoyl-reducing and thioester-hydrolysing), EC 2.3.1.86, 2.3.1.85
   H+ + NADPH + (2E)-Hexenoyl-[acp] => NADP + Hexanoyl-ACP  (cytosol)
   Genes: Rectum_out_p_ctg_gfa_seq_fa_len_circular_327623_328285 or Rectum_out_p_ctg_gfa_seq_fa_len_circular_334844_335593

13. hexanoyl-[acyl-carrier protein]:malonyl-[acyl-carrier-protein] C-acyltransferase (decarboxylating), EC 2.3.1.179, 2.3.1.41
   H+ + Hexanoyl-ACP + Malonyl-acyl-carrierprotein- => CO2 + 3-oxooctanoyl-acp + ACP  (cytosol)
   Genes: Rectum_out_p_ctg_gfa_seq_fa_len_circular_1064524_1063010 or Rectum_out_p_ctg_gfa_seq_fa_len_circular_325554_326378 or Rectum_out_p_ctg_gfa_seq_fa_len_circular_327623_328285 or Rectum_out_p_ctg_gfa_seq_fa_len_circular_328509_329732

14. (3R)-3-Hydroxypalmitoyl-[acyl-carrier-protein] hydro-lyase, EC 2.3.1.85, 2.3.1.86
   R-3-hydroxypalmitoyl-acyl-carrierprotein- <=> H2O + (2E)-Hexadecenoyl-[acp]  (cytosol)
   Genes: Rectum_out_p_ctg_gfa_seq_fa_len_circular_1064524_1063010 or Rectum_out_p_ctg_gfa_seq_fa_len_circular_327623_328285

15. trans hexadecenoyl-[acp] reductase (NADPH, B-specific), EC 1.3.1.10, 1.3.1.104, 1.3.1.39
   H+ + NADPH + (2E)-Hexadecenoyl-[acp] <=> NADP + Palmitoyl-ACP  (cytosol)
   Genes: Rectum_out_p_ctg_gfa_seq_fa_len_circular_334844_335593

16. 3-oxoacyl-[acyl-carrier-protein] synthase (n-C18:0), EC 2.3.1.179, 2.3.1.41
   H+ + Malonyl-acyl-carrierprotein- + Palmitoyl-ACP => CO2 + ACP + 3-Oxooctadecanoyl-[acyl-carrier protein]  (cytosol)
   Genes: Rectum_out_p_ctg_gfa_seq_fa_len_circular_328509_329732

17. (3R)-3-Hydroxybutanoyl-[acyl-carrier-protein] hydro-lyase, EC 2.3.1.85, 2.3.1.86
   (R)-3-Hydroxydecanoyl-[acyl-carrier protein] <=> H2O + (2E)-Decenoyl-[acp]  (cytosol)
   Genes: Rectum_out_p_ctg_gfa_seq_fa_len_circular_1064524_1063010 or Rectum_out_p_ctg_gfa_seq_fa_len_circular_327623_328285

18. (3R)-3-Hydroxybutanoyl-[acyl-carrier-protein] hydro-lyase, EC 2.3.1.85, 2.3.1.86
   (R)-3-Hydroxyoctanoyl-[acyl-carrier protein] => H2O + (2E)-Octenoyl-[acp]  (cytosol)
   Genes: Rectum_out_p_ctg_gfa_seq_fa_len_circular_1064524_1063010 or Rectum_out_p_ctg_gfa_seq_fa_len_circular_327623_328285

19. Octanoyl-[acyl-carrier protein]:malonyl-CoA C-acyltransferase(decarboxylating, oxoacyl- and enoyl-reducing and thioester-hydrolysing), EC 2.3.1.86, 2.3.1.85
   H+ + NADPH + (2E)-Octenoyl-[acp] => NADP + Octanoyl-ACP  (cytosol)
   Genes: Rectum_out_p_ctg_gfa_seq_fa_len_circular_327623_328285 or Rectum_out_p_ctg_gfa_seq_fa_len_circular_334844_335593

20. Octanoyl-[acyl-carrier protein]:malonyl-[acyl-carrier-protein] C-acyltransferase (decarboxylating), EC 2.3.1.179, 2.3.1.41
   H+ + Octanoyl-ACP + Malonyl-acyl-carrierprotein- => CO2 + 3-oxodecanoyl-acp + ACP  (cytosol)
   Genes: Rectum_out_p_ctg_gfa_seq_fa_len_circular_1064524_1063010 or Rectum_out_p_ctg_gfa_seq_fa_len_circular_325554_326378 or Rectum_out_p_ctg_gfa_seq_fa_len_circular_327623_328285 or Rectum_out_p_ctg_gfa_seq_fa_len_circular_328509_329732

21. fatty-acyl-ACP hydrolase, EC 3.1.2.14
   H2O + Octanoyl-ACP => H+ + ACP + octanoate  (cytosol)

22. octanoyl-CoA ligase, EC 6.2.1.2, 6.2.1.3
   ATP + CoA + octanoate => PPi + H+ + AMP + Octanoyl-CoA  (cytosol)
   Genes: Rectum_out_p_ctg_gfa_seq_fa_len_circular_275233_276906

23. (3R)-3-Hydroxypalmitoyl-[acyl-carrier-protein] hydro-lyase, EC 2.3.1.85, 2.3.1.86
   HMA <=> H2O + (2E)-Tetradecenoyl-[acp]  (cytosol)
   Genes: Rectum_out_p_ctg_gfa_seq_fa_len_circular_1064524_1063010 or Rectum_out_p_ctg_gfa_seq_fa_len_circular_327623_328285

24. Tetradecanoyl-[acyl-carrier protein]:malonyl-[acyl-carrier-protein] C-acyltransferase (decarboxylating), EC 2.3.1.179, 2.3.1.41
   H+ + Myristoyl-ACP + Malonyl-acyl-carrierprotein- => CO2 + 3-oxohexadecanoyl-acp + ACP  (cytosol)
   Genes: Rectum_out_p_ctg_gfa_seq_fa_len_circular_1064524_1063010 or Rectum_out_p_ctg_gfa_seq_fa_len_circular_325554_326378 or Rectum_out_p_ctg_gfa_seq_fa_len_circular_327623_328285 or Rectum_out_p_ctg_gfa_seq_fa_len_circular_328509_329732

25. butyryl-[acyl-carrier protein]:malonyl-[acyl-carrier-protein] C-acyltransferase (decarboxylating), EC 2.3.1.179, 2.3.1.41
   H+ + Butyryl-ACP + Malonyl-acyl-carrierprotein- => CO2 + 3-Oxohexanoyl-[acp] + ACP  (cytosol)
   Genes: Rectum_out_p_ctg_gfa_seq_fa_len_circular_1064524_1063010 or Rectum_out_p_ctg_gfa_seq_fa_len_circular_325554_326378 or Rectum_out_p_ctg_gfa_seq_fa_len_circular_327623_328285 or Rectum_out_p_ctg_gfa_seq_fa_len_circular_328509_329732

26. Decanoyl-[acyl-carrier protein]:malonyl-[acyl-carrier-protein] C-acyltransferase (decarboxylating), EC 2.3.1.179, 2.3.1.41
   H+ + Decanoyl-ACP + Malonyl-acyl-carrierprotein- => CO2 + 3-oxododecanoyl-acp + ACP  (cytosol)
   Genes: Rectum_out_p_ctg_gfa_seq_fa_len_circular_1064524_1063010 or Rectum_out_p_ctg_gfa_seq_fa_len_circular_325554_326378 or Rectum_out_p_ctg_gfa_seq_fa_len_circular_327623_328285 or Rectum_out_p_ctg_gfa_seq_fa_len_circular_328509_329732

27. Dodecanoyl-[acyl-carrier protein]: malonyl-CoA C-acyltransferase(decarboxylating, oxoacyl- and enoyl-reducing and thioester-hydrolysing), EC 2.3.1.86, 2.3.1.85
   H+ + NADPH + (2E)-Dodecenoyl-[acp] => NADP + Dodecanoyl-ACP  (cytosol)
   Genes: Rectum_out_p_ctg_gfa_seq_fa_len_circular_327623_328285 or Rectum_out_p_ctg_gfa_seq_fa_len_circular_334844_335593

28. dodecanoyl-[acyl-carrier-protein]:malonyl-[acyl-carrier-protein] C-acyltransferase (decarboxylating), EC 2.3.1.179, 2.3.1.41
   H+ + Dodecanoyl-ACP + Malonyl-acyl-carrierprotein- => CO2 + 3-oxotetradecanoyl-acp + ACP  (cytosol)
   Genes: Rectum_out_p_ctg_gfa_seq_fa_len_circular_1064524_1063010 or Rectum_out_p_ctg_gfa_seq_fa_len_circular_325554_326378 or Rectum_out_p_ctg_gfa_seq_fa_len_circular_327623_328285 or Rectum_out_p_ctg_gfa_seq_fa_len_circular_328509_329732

29. Dodecanoyl-[acyl-carrier-protein] hydrolase, EC 3.1.2.21
   H2O + Dodecanoyl-ACP => H+ + ACP + ddca  (cytosol)
   Genes: Rectum_out_p_ctg_gfa_seq_fa_len_circular_729033_731339

30. acyl-coenzyme A ligase, EC 6.2.1.2, 6.2.1.3
   ATP + CoA + ddca => PPi + H+ + AMP + Lauroyl-CoA  (cytosol)
   Genes: Rectum_out_p_ctg_gfa_seq_fa_len_circular_275233_276906

31. Acyl-[acyl-carrier protein]:NADP+ oxidoreductase (A-specific), EC 1.3.1.10, 1.3.1.104, 1.3.1.39
   H+ + NADPH + trans-2,3-Dehydroacyl-[acyl-carrier protein] => NADP + Acyl-[acyl-carrier protein]  (cytosol)
   Genes: Rectum_out_p_ctg_gfa_seq_fa_len_circular_334844_335593

32. (3R)-3-Hydroxypalmitoyl-[acyl-carrier protein] hydro-lyase, EC 4.2.1.59, 4.2.1.58, 4.2.1.60, 4.2.1.61
   R-3-hydroxypalmitoyl-acyl-carrierprotein- <=> H2O + 2-Hexadecenoyl-[acyl-carrier protein]  (cytosol)

33. 3-hydroxyacyl-[acyl-carrier-protein] dehydratase (n-C12:1), EC 4.2.1.59, 4.2.1.58, 4.2.1.60, 4.2.1.61
   (R)-3-hydroxy-cis-dodec-5-enoyl-[acyl-carrier protein] => H2O + trans-3-cis-5-dodecenoyl-[acyl-carrier protein]  (cytosol)

34. 3-hydroxyacyl-[acyl-carrier-protein] dehydratase (n-C14:1), EC 4.2.1.59, 4.2.1.58, 4.2.1.60, 4.2.1.61
   (R)-3-hydroxy-cis-myristol-7-eoyl-[acyl-carrier protein] => H2O + trans-3-cis-7-myristoleoyl-[acyl-carrier protein]  (cytosol)

35. 3-hydroxyacyl-[acyl-carrier-protein] dehydratase (n-C16:1), EC 4.2.1.59, 4.2.1.58, 4.2.1.60, 4.2.1.61
   (R)-3-hydroxy-cis-palm-9-eoyl-[acyl-carrier protein] => H2O + trans-3-cis-9-palmitoleoyl-[acyl-carrier protein]  (cytosol)

36. 3-hydroxyacyl-[acyl-carrier-protein] dehydratase (n-C18:0), EC 4.2.1.59, 4.2.1.58, 4.2.1.60, 4.2.1.61
   R-3-Hydroxyoctadecanoyl-acyl-carrierprotein- => H2O + trans-octadec-2-enoyl-[acyl-carrier protein]  (cytosol)

37. 3-hydroxyacyl-[acyl-carrier-protein] dehydratase (n-C18:1), EC 4.2.1.59, 4.2.1.58, 4.2.1.60, 4.2.1.61
   (R)-3-hydroxy-cis-vacc-11-enoyl-[acyl-carrier protein] => H2O + trans-3-cis-11-vacceoyl-[acyl-carrier protein]  (cytosol)

38. 3-oxoacyl-[acyl-carrier-protein] synthase (n-C12:1), EC 2.3.1.179, 2.3.1.41
   H+ + Malonyl-acyl-carrierprotein- + cis-dec-3-enoyl-[acyl-carrier protein] => CO2 + ACP + 3-oxo-cis-dodec-5-enoyl-[acyl-carrier protein]  (cytosol)
   Genes: Rectum_out_p_ctg_gfa_seq_fa_len_circular_328509_329732

39. 3-oxoacyl-[acyl-carrier-protein] synthase (n-C14:1), EC 2.3.1.179, 2.3.1.41
   H+ + Malonyl-acyl-carrierprotein- + cis-dodec-5-enoyl-[acyl-carrier protein] => CO2 + ACP + 3-oxo-cis-myristol-7-eoyl-[acyl-carrier protein]  (cytosol)
   Genes: Rectum_out_p_ctg_gfa_seq_fa_len_circular_328509_329732

40. 3-oxoacyl-[acyl-carrier-protein] synthase (n-C16:1), EC 2.3.1.179, 2.3.1.41
   H+ + Malonyl-acyl-carrierprotein- + Tetradecenoyl-ACP => CO2 + ACP + 3-oxo-cis-palm-9-eoyl-[acyl-carrier protein]  (cytosol)
   Genes: Rectum_out_p_ctg_gfa_seq_fa_len_circular_328509_329732

41. 3-oxoacyl-[acyl-carrier-protein] synthase (n-C18:1), EC 2.3.1.179, 2.3.1.41
   H+ + Malonyl-acyl-carrierprotein- + Hexadecenoyl-ACP => CO2 + ACP + 3-oxo-cis-vacc-11-enoyl-[acyl-carrier protein]  (cytosol)
   Genes: Rectum_out_p_ctg_gfa_seq_fa_len_circular_328509_329732

42. fatty-acyl-ACP hydrolase, EC 3.1.2.14
   H2O + Decanoyl-ACP => H+ + ACP + Decanoate  (cytosol)

43. fatty-acid--CoA ligase (decanoate), peroxisomal, EC 6.2.1.2, 6.2.1.3
   ATP + CoA + Decanoate => PPi + H+ + AMP + Decanoyl-CoA  (cytosol)
   Genes: Rectum_out_p_ctg_gfa_seq_fa_len_circular_275233_276906

44. fatty-acyl-ACP hydrolase, EC 3.1.2.14
   H2O + Myristoyl-ACP => H+ + ACP + Myristic acid  (cytosol)

45. acyl-coenzyme A ligase, EC 6.2.1.2, 6.2.1.3
   ATP + CoA + Myristic acid => PPi + H+ + AMP + Myristoyl-CoA  (cytosol)
   Genes: Rectum_out_p_ctg_gfa_seq_fa_len_circular_275233_276906

46. fatty-acid-CoA ligase (decanoate transport via vectoral Co-A coupling), EC 6.2.1.2, 6.2.1.3
   ATP [cytosol] + CoA [cytosol] + H+ [extracellular space] + Decanoate [extracellular space] => PPi [cytosol] + 2 H+ [cytosol] + AMP [cytosol] + Decanoyl-CoA [cytosol]
   Genes: Rectum_out_p_ctg_gfa_seq_fa_len_circular_275233_276906

47. fatty-acid-CoA ligase (dodecanoate transport via vectoral Co-A coupling), EC 6.2.1.2, 6.2.1.3
   ATP [cytosol] + CoA [cytosol] + H+ [extracellular space] + ddca [extracellular space] => PPi [cytosol] + 2 H+ [cytosol] + AMP [cytosol] + Lauroyl-CoA [cytosol]
   Genes: Rectum_out_p_ctg_gfa_seq_fa_len_circular_275233_276906

48. fatty-acid-CoA ligase (tetradecanoate transport via vectoral Co-A coupling), EC 6.2.1.2, 6.2.1.3
   ATP [cytosol] + CoA [cytosol] + H+ [extracellular space] + Myristic acid [extracellular space] => PPi [cytosol] + 2 H+ [cytosol] + AMP [cytosol] + Myristoyl-CoA [cytosol]
   Genes: Rectum_out_p_ctg_gfa_seq_fa_len_circular_275233_276906

49. fatty-acid-CoA ligase (tetradecenoate transport via vectoral Co-A coupling), EC 6.2.1.2, 6.2.1.3
   ATP [cytosol] + CoA [cytosol] + H+ [extracellular space] + tetradecenoate [extracellular space] => PPi [cytosol] + H+ [cytosol] + AMP [cytosol] + Tetradecenoyl-CoA [cytosol]
   Genes: Rectum_out_p_ctg_gfa_seq_fa_len_circular_275233_276906

50. fatty-acid-CoA ligase (hexadecanoate transport via vectoral Co-A coupling), EC 6.2.1.2, 6.2.1.3
   ATP [cytosol] + CoA [cytosol] + H+ [extracellular space] + Palmitate [extracellular space] => PPi [cytosol] + 2 H+ [cytosol] + AMP [cytosol] + Palmitoyl-CoA [cytosol]
   Genes: Rectum_out_p_ctg_gfa_seq_fa_len_circular_275233_276906

51. fatty-acid-CoA ligase (hexadecenoate transport via vectoral Co-A coupling), EC 6.2.1.2, 6.2.1.3
   ATP [cytosol] + CoA [cytosol] + H+ [extracellular space] + hexadecenoate [extracellular space] => PPi [cytosol] + H+ [cytosol] + AMP [cytosol] + Hexadecenoyl-CoA [cytosol]
   Genes: Rectum_out_p_ctg_gfa_seq_fa_len_circular_275233_276906

52. fatty-acid-CoA ligase (octadecanoate transport via vectoral Co-A coupling), EC 6.2.1.2, 6.2.1.3
   ATP [cytosol] + CoA [cytosol] + H+ [extracellular space] + ocdca [extracellular space] => PPi [cytosol] + 2 H+ [cytosol] + AMP [cytosol] + strcoa [cytosol]
   Genes: Rectum_out_p_ctg_gfa_seq_fa_len_circular_275233_276906

53. fatty-acid-CoA ligase (octadecenoate transport via vectoral Co-A coupling), EC 6.2.1.2, 6.2.1.3
   ATP [cytosol] + CoA [cytosol] + H+ [extracellular space] + octadecenoate [extracellular space] => PPi [cytosol] + H+ [cytosol] + AMP [cytosol] + Octadecenoyl-CoA [cytosol]
   Genes: Rectum_out_p_ctg_gfa_seq_fa_len_circular_275233_276906

54. fatty-acid-CoA ligase (hexanoate transport via vectoral Co-A coupling), EC 6.2.1.2, 6.2.1.3
   ATP [cytosol] + CoA [cytosol] + H+ [extracellular space] + Hexanoate [extracellular space] => PPi [cytosol] + 2 H+ [cytosol] + AMP [cytosol] + Hexanoyl-CoA [cytosol]
   Genes: Rectum_out_p_ctg_gfa_seq_fa_len_circular_275233_276906

55. fatty-acid-CoA ligase (octanoate transport via vectoral Co-A coupling), EC 6.2.1.2, 6.2.1.3
   ATP [cytosol] + CoA [cytosol] + H+ [extracellular space] + octanoate [extracellular space] => PPi [cytosol] + 2 H+ [cytosol] + AMP [cytosol] + Octanoyl-CoA [cytosol]
   Genes: Rectum_out_p_ctg_gfa_seq_fa_len_circular_275233_276906

56. fatty-acid--CoA ligase (octadecynoate), EC 6.2.1.2, 6.2.1.3
   ATP + CoA + octadecynoate => PPi + AMP + Octadecynoyl-CoA  (cytosol)
   Genes: Rectum_out_p_ctg_gfa_seq_fa_len_circular_275233_276906

57. fatty-acyl-ACP hydrolase, EC 3.1.2.14
   H2O + Octadecanoyl-ACP => H+ + ACP + ocdca  (cytosol)

58. acyl-coenzyme A ligase, EC 6.2.1.2, 6.2.1.3
   ATP + CoA + ocdca => PPi + H+ + AMP + strcoa  (cytosol)
   Genes: Rectum_out_p_ctg_gfa_seq_fa_len_circular_275233_276906

59. fatty-acid--CoA ligase (Iso-C16:1), EC 6.2.1.2, 6.2.1.3
   ATP + CoA + Fatty acid (Iso-C16:1) <=> PPi + H+ + AMP + Iso-C16:1 CoA  (cytosol)
   Genes: Rectum_out_p_ctg_gfa_seq_fa_len_circular_275233_276906

60. fatty-acid--CoA ligase (anteiso-C17:1), EC 6.2.1.2, 6.2.1.3
   ATP + CoA + Fatty acid (Anteiso-C17:1) <=> PPi + H+ + AMP + Anteiso-C17:1 CoA  (cytosol)
   Genes: Rectum_out_p_ctg_gfa_seq_fa_len_circular_275233_276906

61. fatty-acid--CoA ligase (Iso-C17:1), EC 6.2.1.2, 6.2.1.3
   ATP + CoA + Fatty acid (Iso-C17:1) <=> PPi + H+ + AMP + Iso-C17:1 CoA  (cytosol)
   Genes: Rectum_out_p_ctg_gfa_seq_fa_len_circular_275233_276906

62. fatty-acid--CoA ligase (Iso-C14:0), EC 6.2.1.2, 6.2.1.3
   ATP + CoA + fa1 => PPi + AMP + Iso-C14:0 CoA  (cytosol)
   Genes: Rectum_out_p_ctg_gfa_seq_fa_len_circular_275233_276906

63. fatty-acid--CoA ligase (anteiso-C15:0), EC 6.2.1.2, 6.2.1.3
   ATP + CoA + fa4 => PPi + AMP + Anteiso-C15:0 CoA  (cytosol)
   Genes: Rectum_out_p_ctg_gfa_seq_fa_len_circular_275233_276906

64. fatty-acid--CoA ligase (Iso-C15:0), EC 6.2.1.2, 6.2.1.3
   ATP + CoA + fa3 => PPi + AMP + Iso-C15:0 CoA  (cytosol)
   Genes: Rectum_out_p_ctg_gfa_seq_fa_len_circular_275233_276906

65. fatty-acid--CoA ligase (Iso-C16:0), EC 6.2.1.2, 6.2.1.3
   ATP + CoA + fa6 => PPi + AMP + Iso-C16:0 CoA  (cytosol)
   Genes: Rectum_out_p_ctg_gfa_seq_fa_len_circular_275233_276906

66. fatty-acid--CoA ligase (Iso-C17:0), EC 6.2.1.2, 6.2.1.3
   ATP + CoA + fa11 => PPi + AMP + Iso-C17:0 CoA  (cytosol)
   Genes: Rectum_out_p_ctg_gfa_seq_fa_len_circular_275233_276906

67. acyl coa transferase (c18:1(c9)), EC 6.2.1.2, 6.2.1.3
   ATP + CoA + Oleate => PPi + H+ + AMP + cis-octadec-9-enoyl-coa  (cytosol)
   Genes: Rectum_out_p_ctg_gfa_seq_fa_len_circular_275233_276906

68. b-ketoacyl synthetase (Iso-C14:0), EC 2.3.1.179, 2.3.1.41
   12 H+ + 8 NADPH + 4 Malonyl-acyl-carrierprotein- + Iso-C6:0 ACP => 4 H2O + 8 NADP + 4 CO2 + 4 ACP + Iso-C14:0 ACP  (cytosol)
   Genes: Rectum_out_p_ctg_gfa_seq_fa_len_circular_328509_329732

69. b-ketoacyl synthetase (Iso-C15:0), EC 2.3.1.179, 2.3.1.41
   12 H+ + 8 NADPH + 4 Malonyl-acyl-carrierprotein- + Iso-C7:0 ACP => 4 H2O + 8 NADP + 4 CO2 + 4 ACP + iso-C15:0 ACP  (cytosol)
   Genes: Rectum_out_p_ctg_gfa_seq_fa_len_circular_328509_329732

70. b-ketoacyl synthetase (C15:0), EC 2.3.1.179, 2.3.1.41
   15 H+ + 10 NADPH + 5 Malonyl-acyl-carrierprotein- + Fatty Acid (n-C5:0 ACP) => 5 H2O + 10 NADP + 5 CO2 + 5 ACP + pentadecanoyl-ACP (n-C15:0ACP)  (cytosol)
   Genes: Rectum_out_p_ctg_gfa_seq_fa_len_circular_328509_329732

71. b-ketoacyl synthetase (Iso-C16:0), EC 2.3.1.179, 2.3.1.41
   15 H+ + 10 NADPH + 5 Malonyl-acyl-carrierprotein- + Iso-C6:0 ACP => 5 H2O + 10 NADP + 5 CO2 + 5 ACP + Iso-C16:0 ACP  (cytosol)
   Genes: Rectum_out_p_ctg_gfa_seq_fa_len_circular_328509_329732

72. b-ketoacyl synthetase (C17:0), EC 2.3.1.179, 2.3.1.41
   18 H+ + 12 NADPH + 6 Malonyl-acyl-carrierprotein- + Fatty Acid (n-C5:0 ACP) => 6 H2O + 12 NADP + 6 CO2 + 6 ACP + heptadecanoyl-ACP (n-C17:0ACP)  (cytosol)
   Genes: Rectum_out_p_ctg_gfa_seq_fa_len_circular_328509_329732

73. MALONYL-ACPDECARBOX-RXN, EC 2.3.1.179, 2.3.1.41
   H+ + Malonyl-acyl-carrierprotein- => CO2 + Acetyl-ACP  (cytosol)
   Genes: Rectum_out_p_ctg_gfa_seq_fa_len_circular_328509_329732

74. Acyl-[acyl-carrier-protein]:malonyl-[acyl-carrier-protein] C-acyltransferase (decarboxylating), EC 2.3.1.179, 2.3.1.41
   H+ + Malonyl-acyl-carrierprotein- + Acetyl-ACP => CO2 + Acetoacetyl-ACP + ACP  (cytosol)
   Genes: Rectum_out_p_ctg_gfa_seq_fa_len_circular_1064524_1063010 or Rectum_out_p_ctg_gfa_seq_fa_len_circular_325554_326378 or Rectum_out_p_ctg_gfa_seq_fa_len_circular_327623_328285 or Rectum_out_p_ctg_gfa_seq_fa_len_circular_328509_329732

75. RXN-9548, EC 3.1.2.14
   H2O + Stearoyl-[acyl-carrier protein] => H+ + ACP + ocdca  (cytosol)

Subsystem: PWY-8279